One subsystem of AGORA2 Salmonella enterica subsp enterica serovar Hadar str 2011K 0112, a genome-scale metabolic model of Salmonella enterica subsp enterica serovar Hadar str 2011K 0112, version 2.01: 9 reactions and 17 genes.

reaction | equation | compartment | EC | gene rule | PMID
1, 3-Diaminopropane:Oxygen Oxidoreductase (Deaminating) | trimethylenediaminium + Water + O2 => beta-Aminopropion aldehyde + Hydrogen peroxide + Ammonium | cytosol | - | WP_001094307.1 | -
Beta-Aminopropion Aldehyde:NAD+ Oxidoreductase | beta-Aminopropion aldehyde + Water + Nicotinamide adenine dinucleotide => beta-alanine + 2 proton + Nicotinamide adenine dinucleotide - reduced | cytosol | - | WP_000183988.1 or WP_001097682.1 or B388_RS0106610 or WP_000153505.1 | -
beta-Alanyl-N(pai)-methyl-L-histidine hydrolase | Anserine + Water <=> 3-Methylhistidine + beta-alanine | cytosol | - | WP_000444529.1 | -
N-(D-1-carboxyethyl)-beta-alanine:NAD+ oxidoreductase(beta-alanine-forming) | beta-Alanopine + Water + Nicotinamide adenine dinucleotide <=> beta-alanine + proton + Nicotinamide adenine dinucleotide - reduced + Pyruvate | cytosol | - | WP_000624379.1 or B388_RS0100830 | -
N-Acetyl-beta-alanine amidohydrolase | Water + N-Acetyl-beta-alanine <=> Acetate + beta-alanine | cytosol | - | WP_000271186.1 or B388_RS0105295 | -
Aminobutyraldehyde Dehydrogenase | 4-Aminobutanal + Water + Nicotinamide adenine dinucleotide => 4-Aminobutanoate + 2 proton + Nicotinamide adenine dinucleotide - reduced | cytosol | 1.2.1.-, 1.2.1.19, 1.2.1.3 | (WP_000153505.1 or B388_RS0106610 or WP_001097682.1 or WP_000183988.1) or B388_RS0110555 or (WP_000799940.1 or WP_001289141.1 or B388_RS0114450) | -
4-Aminobutyraldehyde:nad[c]+ oxidoreductase | 4-Aminobutanal + Water + Nicotinamide adenine dinucleotide phosphate <=> 4-Aminobutanoate + 2 proton + Nicotinamide adenine dinucleotide phosphate - reduced | cytosol | 1.2.1.3 | WP_001097682.1 or WP_000183988.1 or WP_000153505.1 or B388_RS0106610 | -
Aspartate 1-Decarboxylase | L-aspartate + proton => beta-alanine + Carbon dioxide | cytosol | 4.1.1.11, 4.1.1.15 | 1212559.4.66.peg | -
beta-Alanyl-CoA cmmonia-lyase | beta-Alanyl-CoA <=> proton + Ammonium + acryloyl-CoA(4-) | cytosol | - | B388_RS0115525 or WP_001230049.1 | -

Subsystem: Beta-alanine metabolism